EMBL GEMs Treponema succinifaciens DSM 2489: Glycerophospholipid metabolism
Organism: Treponema succinifaciens DSM 2489
49 reactions and 6 genes.
The model file names no subsystems; reactions are grouped by the subsystem or pathway that their identifiers have in BiGG, VMH, KEGG or MetaCyc, so a group may be only a fragment of its pathway.

- 2-Acyl-sn-glycero-3-phosphoethanolamine (n-C16:0) + ATP + Hexadecanoate (n-C16:0) -> AMP + Phosphatidylethanolamine (dihexadecanoyl, n-C16:0) + Diphosphate in the cytosol. 2-acyl-glycerophospho-ethanolamine acyltransferase (n-C16:0) (EC 2.3.1.40), encoded by TRESU_RS00825 [WP_013700436_1].
- Acetol + H+ + Nicotinamide adenine dinucleotide - reduced -> (R)-Propane-1,2-diol + Nicotinamide adenine dinucleotide in the cytosol. Aldose reductase (acetol), no gene assigned.
- 2-tetradec-7-enoyl-sn-glycerol 3-phosphate + H2O -> Glycerol 3-phosphate + 2 H+ + Tetradecenoate (n-C14:1) in the cytosol. Lysophospholipase L2 (2-acylglycerophosphotidate, n-C14:1) (EC 3.1.1.5), no gene assigned.
- Dodecanoyl-ACP (n-C12:0ACP) + Glycerol 3-phosphate -> 1-dodecanoyl-sn-glycerol 3-phosphate + Acyl carrier protein in the cytosol. Glycerol-3-phosphate acyltransferase (C12:0) (EC 2.3.1.15), no gene assigned.
- 1-dodecanoyl-sn-glycerol 3-phosphate + Dodecanoyl-ACP (n-C12:0ACP) -> Acyl carrier protein + 1,2-didodecanoyl-sn-glycerol 3-phosphate in the cytosol. 1-tetradecanoyl-sn-glycerol 3-phosphate O-acyltransferase (n-C12:0) (EC 2.3.1.51), encoded by TRESU_RS07225 [WP_013701599_1].
- CTP + H+ + 1,2-didodecanoyl-sn-glycerol 3-phosphate -> CDP-1,2-didodecanoylglycerol + Diphosphate in the cytosol. CDP-diacylglycerol synthetase (n-C12:0) (EC 2.7.7.41), encoded by TRESU_RS06130 [WP_013701399_1] or TRESU_RS07290 [WP_013701609_1].
- CDP-1,2-didodecanoylglycerol + Glycerol 3-phosphate -> CMP + H+ + Phosphatidylglycerophosphate (didodecanoyl, n-C12:0) in the cytosol. Phosphatidylglycerol synthase (n-C12:0) (EC 2.7.8.5), encoded by pgsA [WP_013702432_1].
- H2O + Phosphatidylglycerophosphate (didodecanoyl, n-C12:0) -> Phosphatidylglycerol (didodecanoyl, n-C12:0) + Phosphate in the cytosol. Phosphatidylglycerol phosphate phosphatase (n-C14:0) (EC 3.1.3.27), no gene assigned.
- Glycerol 3-phosphate + Myristoyl-ACP (n-C14:0ACP) -> 1-tetradecanoyl-sn-glycerol 3-phosphate + Acyl carrier protein in the cytosol. Glycerol-3-phosphate acyltransferase (C14:0) (EC 2.3.1.15), no gene assigned.
- 1-tetradecanoyl-sn-glycerol 3-phosphate + Myristoyl-ACP (n-C14:0ACP) -> Acyl carrier protein + 1,2-ditetradecanoyl-sn-glycerol 3-phosphate in the cytosol. 1-tetradecanoyl-sn-glycerol 3-phosphate O-acyltransferase (n-C14:0) (EC 2.3.1.51), encoded by TRESU_RS07225 [WP_013701599_1].
- CTP + H+ + 1,2-ditetradecanoyl-sn-glycerol 3-phosphate -> CDP-1,2-ditetradecanoylglycerol + Diphosphate in the cytosol. CDP-diacylglycerol synthetase (n-C14:0) (EC 2.7.7.41), encoded by TRESU_RS06130 [WP_013701399_1] or TRESU_RS07290 [WP_013701609_1].
- CDP-1,2-ditetradecanoylglycerol + Glycerol 3-phosphate -> CMP + H+ + Phosphatidylglycerophosphate (ditetradecanoyl, n-C14:0) in the cytosol. Phosphatidylglycerol synthase (n-C14:0), encoded by pgsA [WP_013702432_1].
- H2O + Phosphatidylglycerophosphate (ditetradecanoyl, n-C14:0) -> Phosphatidylglycerol (ditetradecanoyl, n-C14:0) + Phosphate in the cytosol. Phosphatidylglycerol phosphate phosphatase (n-C14:0), no gene assigned.
- Glycerol 3-phosphate + Cis-tetradec-7-enoyl-[acyl-carrier protein] (n-C14:1) -> 1-tetradec-7-enoyl-sn-glycerol 3-phosphate + Acyl carrier protein in the cytosol. Glycerol-3-phosphate acyltransferase (C14:1) (EC 2.3.1.15), no gene assigned.
- 1-tetradec-7-enoyl-sn-glycerol 3-phosphate + Cis-tetradec-7-enoyl-[acyl-carrier protein] (n-C14:1) -> Acyl carrier protein + 1,2-ditetradec-7-enoyl-sn-glycerol 3-phosphate in the cytosol. 1-tetradec-7-enoyl-sn-glycerol 3-phosphate O-acyltransferase (n-C14:1) (EC 2.3.1.51), encoded by TRESU_RS07225 [WP_013701599_1].
- CTP + H+ + 1,2-ditetradec-7-enoyl-sn-glycerol 3-phosphate -> CDP-1,2-ditetradec-7-enoylglycerol + Diphosphate in the cytosol. CDP-diacylglycerol synthetase (n-C14:1) (EC 2.7.7.41), encoded by TRESU_RS06130 [WP_013701399_1].
- CDP-1,2-ditetradec-7-enoylglycerol + H2O -> CMP + 2 H+ + 1,2-ditetradec-7-enoyl-sn-glycerol 3-phosphate in the cytosol. CDP-Diacylglycerol pyrophostatase (n-C14:1) (EC 3.6.1.26), no gene assigned.
- Glycerol 3-phosphate + Cis-hexadec-9-enoyl-[acyl-carrier protein] (n-C16:1) -> 1-hexadec-9-enoyl-sn-glycerol 3-phosphate + Acyl carrier protein in the cytosol. Glycerol-3-phosphate acyltransferase (C16:1) (EC 2.3.1.15), no gene assigned.
- 1-hexadec-9-enoyl-sn-glycerol 3-phosphate + Cis-hexadec-9-enoyl-[acyl-carrier protein] (n-C16:1) -> Acyl carrier protein + 1,2-dihexadec-9-enoyl-sn-glycerol 3-phosphate in the cytosol. 1-hexadec-7-enoyl-sn-glycerol 3-phosphate O-acyltransferase (n-C16:1) (EC 2.3.1.51), encoded by TRESU_RS07225 [WP_013701599_1].
- CTP + H+ + 1,2-dihexadec-9-enoyl-sn-glycerol 3-phosphate -> CDP-1,2-dihexadec-9-enoylglycerol + Diphosphate in the cytosol. CDP-diacylglycerol synthetase (n-C16:1) (EC 2.7.7.41), encoded by TRESU_RS06130 [WP_013701399_1] or TRESU_RS07290 [WP_013701609_1].
- CDP-1,2-dihexadec-9-enoylglycerol + Glycerol 3-phosphate -> CMP + H+ + Phosphatidylglycerophosphate (dihexadec-9-enoyl, n-C16:1) in the cytosol. Phosphatidylglycerol synthase (n-C16:1) (EC 2.7.8.5), encoded by pgsA [WP_013702432_1].
- H2O + Phosphatidylglycerophosphate (dihexadec-9-enoyl, n-C16:1) -> Phosphatidylglycerol (dihexadec-9-enoyl, n-C16:1) + Phosphate in the cytosol. Phosphatidylglycerol phosphate phosphatase (n-C16:1) (EC 3.1.3.27), no gene assigned.
- Glycerol 3-phosphate + Octadecanoyl-ACP (n-C18:0ACP) -> 1-octadecanoyl-sn-glycerol 3-phosphate + Acyl carrier protein in the cytosol. Glycerol-3-phosphate acyltransferase (C18:0) (EC 2.3.1.15), no gene assigned.
- 1-octadecanoyl-sn-glycerol 3-phosphate + Octadecanoyl-ACP (n-C18:0ACP) -> Acyl carrier protein + 1,2-dioctadecanoyl-sn-glycerol 3-phosphate in the cytosol. 1-octadecanoyl-sn-glycerol 3-phosphate O-acyltransferase (n-C18:0) (EC 2.3.1.51), encoded by TRESU_RS07225 [WP_013701599_1].
- CTP + H+ + 1,2-dioctadecanoyl-sn-glycerol 3-phosphate -> CDP-1,2-dioctadecanoylglycerol + Diphosphate in the cytosol. CDP-diacylglycerol synthetase (n-C18:0) (EC 2.7.7.41), encoded by TRESU_RS06130 [WP_013701399_1] or TRESU_RS07290 [WP_013701609_1].
- CDP-1,2-dioctadecanoylglycerol + Glycerol 3-phosphate -> CMP + H+ + Phosphatidylglycerophosphate (dioctadecanoyl, n-C18:0) in the cytosol. Phosphatidylglycerol synthase (n-C18:0) (EC 2.7.8.5), encoded by pgsA [WP_013702432_1].
- H2O + Phosphatidylglycerophosphate (dioctadecanoyl, n-C18:0) -> Phosphatidylglycerol (dioctadecanoyl, n-C18:0) + Phosphate in the cytosol. Phosphatidylglycerol phosphate phosphatase (n-C18:0) (EC 3.1.3.27), no gene assigned.
- Glycerol 3-phosphate + Cis-octadec-11-enoyl-[acyl-carrier protein] (n-C18:1) -> 1-octadec-11-enoyl-sn-glycerol 3-phosphate + Acyl carrier protein in the cytosol. Glycerol-3-phosphate acyltransferase (C18:1) (EC 2.3.1.15), no gene assigned.
- 1-octadec-11-enoyl-sn-glycerol 3-phosphate + Cis-octadec-11-enoyl-[acyl-carrier protein] (n-C18:1) -> Acyl carrier protein + 1,2-dioctadec-11-enoyl-sn-glycerol 3-phosphate in the cytosol. 1-octadec-7-enoyl-sn-glycerol 3-phosphate O-acyltransferase (n-C18:1) (EC 2.3.1.51), encoded by TRESU_RS07225 [WP_013701599_1].
- CTP + H+ + 1,2-dioctadec-11-enoyl-sn-glycerol 3-phosphate -> CDP-1,2-dioctadec-11-enoylglycerol + Diphosphate in the cytosol. CDP-diacylglycerol synthetase (n-C18:1) (EC 2.7.7.41), encoded by TRESU_RS06130 [WP_013701399_1] or TRESU_RS07290 [WP_013701609_1].
- CDP-1,2-dioctadec-11-enoylglycerol + Glycerol 3-phosphate -> CMP + H+ + Phosphatidylglycerophosphate (dioctadec-11-enoyl, n-C18:1) in the cytosol. Phosphatidylglycerol synthase (n-C18:1) (EC 2.7.8.5), encoded by pgsA [WP_013702432_1].
- H2O + Phosphatidylglycerophosphate (dioctadec-11-enoyl, n-C18:1) -> Phosphatidylglycerol (dioctadec-11-enoyl, n-C18:1) + Phosphate in the cytosol. Phosphatidylglycerol phosphate phosphatase (n-C18:1) (EC 3.1.3.27), no gene assigned.
- Glycerol 3-phosphate + Nicotinamide adenine dinucleotide <-> Dihydroxyacetone phosphate + H+ + Nicotinamide adenine dinucleotide - reduced in the cytosol. Glycerol-3-phosphate dehydrogenase (NAD) (EC 1.1.1.94), encoded by TRESU_RS02100 [WP_013700671_1].
- 2-Acyl-sn-glycero-3-phosphoglycerol (n-C12:0) + H2O -> Dodecanoate (n-C12:0) + Glycerophosphoglycerol + H+ in the cytosol. Lysophospholipase L2 (2-acylglycerophosphoglycerol, n-C12:0), no gene assigned.
- Glycerophosphoglycerol + H2O -> Glycerol + Glycerol 3-phosphate + H+ in the cytosol. Glycerophosphodiester phosphodiesterase (Glycerophosphoglycerol) (EC 3.1.4.46), no gene assigned.
- 2-Acyl-sn-glycero-3-phosphoglycerol (n-C14:0) + H2O -> Glycerophosphoglycerol + H+ + Tetradecanoate (n-C14:0) in the cytosol. Lysophospholipase L2 (2-acylglycerophosphoglycerol, n-C14:0), no gene assigned.
- 2-Acyl-sn-glycero-3-phosphoglycerol (n-C16:1) + H2O -> Glycerophosphoglycerol + H+ + Hexadecenoate (n-C16:1) in the cytosol. Lysophospholipase L2 (2-acylglycerophosphoglycerol, n-C16:1), no gene assigned.
- 2-Acyl-sn-glycero-3-phosphoglycerol (n-C18:0) + H2O -> Glycerophosphoglycerol + H+ + Octadecanoate (n-C18:0) in the cytosol. Lysophospholipase L2 (2-acylglycerophosphoglycerol, n-C18:0), no gene assigned.
- 2-Acyl-sn-glycero-3-phosphoethanolamine (n-C18:0) + ATP + Octadecanoate (n-C18:0) -> AMP + Phosphatidylethanolamine (dioctadecanoyl, n-C18:0) + Diphosphate in the cytosol. 2-acyl-glycerophospho-ethanolamine acyltransferase (n-C18:0) (EC 2.3.1.40), encoded by TRESU_RS00825 [WP_013700436_1].
- 2-Acyl-sn-glycero-3-phosphoglycerol (n-C18:1) + H2O -> Glycerophosphoglycerol + H+ + Octadecenoate (n-C18:1) in the cytosol. Lysophospholipase L2 (2-acylglycerophosphoglycerol, n-C18:1), no gene assigned.
- 2-Acyl-sn-glycero-3-phosphoglycerol (n-C18:1) + ATP + Octadecenoate (n-C18:1) -> AMP + Phosphatidylglycerol (dioctadec-11-enoyl, n-C18:1) + Diphosphate in the cytosol. 2-acyl-glycerophospho-glycerol acyltransferase (n-C18:1), encoded by TRESU_RS00825 [WP_013700436_1].
- H2O + 1,2-ditetradec-7-enoyl-sn-glycerol 3-phosphate -> 2-tetradec-7-enoyl-sn-glycerol 3-phosphate + Tetradecenoate (n-C14:1) in the periplasm. Phospholipase A1 (phosphatidate, n-C14:1) (periplasm) (EC 3.1.1.32), no gene assigned.
- H2O + Phosphatidylglycerol (didodecanoyl, n-C12:0) -> 2-Acyl-sn-glycero-3-phosphoglycerol (n-C12:0) + Dodecanoate (n-C12:0) + H+ in the periplasm. Phospholipase A1 (phosphatidylglycerol, n-C12:0) (periplasm), no gene assigned.
- H2O + Phosphatidylglycerol (ditetradecanoyl, n-C14:0) -> 2-Acyl-sn-glycero-3-phosphoglycerol (n-C14:0) + H+ + Tetradecanoate (n-C14:0) in the periplasm. Phospholipase A1 (phosphatidylglycerol, n-C14:0) (periplasm), no gene assigned.
- H2O + Phosphatidylglycerol (dihexadec-9-enoyl, n-C16:1) -> 2-Acyl-sn-glycero-3-phosphoglycerol (n-C16:1) + H+ + Hexadecenoate (n-C16:1) in the periplasm. Phospholipase A1 (phosphatidylglycerol, n-C16:1) (periplasm), no gene assigned.
- H2O + Phosphatidylglycerol (dioctadecanoyl, n-C18:0) -> 2-Acyl-sn-glycero-3-phosphoglycerol (n-C18:0) + H+ + Octadecanoate (n-C18:0) in the periplasm. Phospholipase A1 (phosphatidylglycerol, n-C18:0) (periplasm), no gene assigned.
- H2O + Phosphatidylglycerol (dioctadec-11-enoyl, n-C18:1) -> 2-Acyl-sn-glycero-3-phosphoglycerol (n-C18:1) + H+ + Octadecenoate (n-C18:1) in the periplasm. Phospholipase A1 (phosphatidylglycerol, n-C18:1) (periplasm), no gene assigned.
- CDP-1,2-dihexadecanoylglycerol + H2O -> CMP + 2 H+ + 1,2-dihexadecanoyl-sn-glycerol 3-phosphate in the cytosol. CDP-Diacylglycerol pyrophostatase (n-C16:0) (EC 3.6.1.26), no gene assigned.
- CTP + H+ + 1,2-dihexadecanoyl-sn-glycerol 3-phosphate -> CDP-1,2-dihexadecanoylglycerol + Diphosphate in the cytosol. CDP-diacylglycerol synthetase (n-C16:0) (EC 2.7.7.41), encoded by TRESU_RS06130 [WP_013701399_1] or TRESU_RS07290 [WP_013701609_1].

Genes: TRESU_RS00825, TRESU_RS07225, TRESU_RS06130, TRESU_RS07290, TRESU_RS02100, pgsA